# Glycerophospholipid metabolism - Francisella tularensis subsp. tularensis SCHU S4
KEGG pathway ftu00564
Organism: Francisella tularensis subsp. tularensis SCHU S4 (Prokaryotes > Bacteria > other Gammaproteobacteria > Francisella)
Projected from a reference pathway through KEGG orthologs, so not all of it need apply to this organism.
Class: Metabolism > Lipid metabolism

Phosphatidylethanolamine (PE) biosynthesis, PA => PS => PE (module M00093, complete in this genome):
(1) Phosphatidate => CDP-diacylglycerol. CTP + Phosphatidate <=> Diphosphate + CDP-diacylglycerol (R01799, EC 2.7.7.41). Catalysed by phosphatidate cytidylyltransferase: cdsA (FTT_0318).
(2) CDP-diacylglycerol => Phosphatidylserine. CDP-diacylglycerol + L-Serine <=> CMP + Phosphatidylserine (R01800, EC 2.7.8.8). Catalysed by CDP-diacylglycerol---serine O-phosphatidyltransferase: FTT_0835.
(3) Phosphatidylserine => Phosphatidylethanolamine. Phosphatidylserine <=> Phosphatidylethanolamine + CO2 (R02055, EC 4.1.1.65). Catalysed by phosphatidylserine decarboxylase: psd (FTT_0384c).

Further reactions:
  Phosphatidylcholine => Choline phosphate + 1,2-Diacyl-sn-glycerol. Phosphatidylcholine + H2O <=> 1,2-Diacyl-sn-glycerol + Choline phosphate (R01312, EC 3.1.4.3). Catalysed by phospholipase C: acpA (FTT_0221).
  sn-Glycero-3-phosphocholine => sn-Glycerol 3-phosphate + Choline. sn-Glycero-3-phosphocholine + H2O <=> Choline + sn-Glycerol 3-phosphate (R01030, EC 3.1.4.46). Catalysed by glycerophosphoryl diester phosphodiesterase: glpQ (FTT_1132c), FTT_0726c.
  sn-Glycerol 3-phosphate <=> Glycerone phosphate. sn-Glycerol 3-phosphate + NAD+ <=> Glycerone phosphate + NADH + H+ (R00842, EC 1.1.1.94). Catalysed by glycerol-3-phosphate dehydrogenase (NAD(P)+): gpsA (FTT_0871).
  1-Acyl-sn-glycerol 3-phosphate => Phosphatidate. Phosphatidate + CoA <=> 1-Acyl-sn-glycerol 3-phosphate + Acyl-CoA (R02241, EC 2.3.1.51). Catalysed by 1-acyl-sn-glycerol-3-phosphate acyltransferase: FTT_1762c, FTT_1763c.
  sn-Glycerol 3-phosphate <=> Glycerone phosphate. sn-Glycerol 3-phosphate + NADP+ <=> Glycerone phosphate + NADPH + H+ (R00844, EC 1.1.1.94). Catalysed by glycerol-3-phosphate dehydrogenase (NAD(P)+): gpsA.
  sn-Glycerol 3-phosphate <=> Glycerone phosphate. sn-Glycerol 3-phosphate + FAD <=> Glycerone phosphate + FADH2 (R00848, EC 1.1.5.3). Catalysed by glycerol-3-phosphate dehydrogenase: glpA (FTT_0132).
  sn-Glycerol 3-phosphate => 1-Acyl-sn-glycerol 3-phosphate. Acyl phosphate + sn-Glycerol 3-phosphate <=> 1-Acyl-sn-glycerol 3-phosphate + Orthophosphate (R12241, EC 2.3.1.275). Catalysed by acyl phosphate:glycerol-3-phosphate acyltransferase: ygiH (FTT_1123).
  Phosphatidylethanolamine => Ethanolamine phosphate + 1,2-Diacyl-sn-glycerol. Phosphatidylethanolamine + H2O <=> 1,2-Diacyl-sn-glycerol + Ethanolamine phosphate (R02052, EC 3.1.4.3). Catalysed by phospholipase C: acpA.
  sn-Glycero-3-phosphoethanolamine => Ethanolamine + sn-Glycerol 3-phosphate. sn-Glycero-3-phosphoethanolamine + H2O <=> Ethanolamine + sn-Glycerol 3-phosphate (R01470, EC 3.1.4.46). Catalysed by glycerophosphoryl diester phosphodiesterase: glpQ, FTT_0726c.
  CDP-diacylglycerol => Phosphatidylglycerophosphate. CDP-diacylglycerol + sn-Glycerol 3-phosphate <=> CMP + Phosphatidylglycerophosphate (R01801, EC 2.7.8.5). Catalysed by CDP-diacylglycerol---glycerol-3-phosphate 3-phosphatidyltransferase: pgsA (FTT_0320).
  Phosphatidylglycerol => 1,2-Diacyl-sn-glycerol + 1,2-Diacyl-sn-glycerol. Phosphatidylglycerol + H2O <=> 1,2-Diacyl-sn-glycerol + sn-Glycerol 3-phosphate (R02027, EC 3.1.4.3). Catalysed by phospholipase C: acpA.
  Phosphatidylglycerol => Cardiolipin. 2 Phosphatidylglycerol <=> Cardiolipin + Glycerol (R07390, EC 2.7.8.-). Catalysed by cardiolipin synthase A/B: ybhO (FTT_0997).
  CDP-diacylglycerol => Phosphatidylcholine. CDP-diacylglycerol + Choline <=> CMP + Phosphatidylcholine (R05794, EC 2.7.8.24). Catalysed by phosphatidylcholine synthase: pcs (FTT_1563).

Modules complete in this genome:
  Phosphatidylethanolamine (PE) biosynthesis, PA => PS => PE (M00093)
